KBase model GCF_000008185.1: Pantothenate and CoA biosynthesis
Organism: Treponema denticola ATCC 35405
13 reactions and 4 genes.
The model file names no subsystems; reactions are grouped by the subsystem or pathway that their identifiers have in BiGG, VMH, KEGG or MetaCyc, so a group may be only a fragment of its pathway.

1. CoA:apo-[acyl-carrier-protein] pantetheinephosphotransferase, EC 2.7.8.-, 2.7.8.7
   CoA + apo-ACP <-> Adenosine 3-5-bisphosphate + ACP  (cytosol)
   Genes: TDE_RS09055

2. acyl carrier protein synthase, mitochondrial
   Adenosine 3-5-bisphosphate + 2 H+ + Phosphopantetheine -> H2O + CoA  (cytosol)

3. (R)-Pantoate:NADP+ 2-oxidoreductase, EC 1.1.1.169
   NADP + Pantoate <-> NADPH + H+ + 2-Dehydropantoate  (cytosol)
   Genes: TDE0353

4. Pantothenate amidohydrolase, EC 3.5.1.22
   beta-Alanine + Pantoate -> H2O + PAN  (cytosol)

5. ATP:pantothenate 4'-phosphotransferase, EC 2.7.1.33
   ATP + PAN -> ADP + H+ + 4-phosphopantothenate  (cytosol)

6. (R)-4'-Phosphopantothenate:L-cysteine ligase, EC 6.3.2.5, 6.3.2.51
   ATP + L-Cysteine + 4-phosphopantothenate -> PPi + AMP + 2 H+ + (R)-4'-Phosphopantothenoyl-L-cysteine  (cytosol)

7. N-[(R)-4'-Phosphopantothenoyl]-L-cysteine carboxy-lyase, EC 4.1.1.36
   H+ + (R)-4'-Phosphopantothenoyl-L-cysteine -> CO2 + Phosphopantetheine  (cytosol)

8. ATP:pantetheine-4'-phosphate adenylyltransferase, EC 2.7.7.3
   ATP + Phosphopantetheine <-> PPi + Dephospho-CoA  (cytosol)
   Genes: coaD

9. ATP:dephospho-CoA 3'-phosphotransferase, EC 2.7.1.24
   ATP + Dephospho-CoA -> ADP + CoA + H+  (cytosol)
   Genes: coaE

10. pyruvate:pyruvate acetaldehydetransferase (decarboxylating), EC 2.2.1.6
   2 Pyruvate + H+ -> CO2 + ALCTT  (cytosol)

11. 2,3-Dihydroxy-3-methylbutanoate:NADP+ oxidoreductase (isomerizing), EC 1.1.1.86
   NADPH + H+ + ALCTT -> NADP + 2,3-Dihydroxy-isovalerate  (cytosol)

12. 2,3-Dihydroxy-3-methylbutanoate hydro-lyase, EC 4.2.1.9
   2,3-Dihydroxy-isovalerate -> H2O + 3-Methyl-2-oxobutanoate  (cytosol)

13. 5,10-Methylenetetrahydrofolate:3-methyl-2-oxobutanoate hydroxymethyltransferase, EC 2.1.2.11
   H2O + 3-Methyl-2-oxobutanoate + 5-10-Methylenetetrahydrofolate -> Tetrahydrofolate + 2-Dehydropantoate  (cytosol)